One subsystem of Gut microbiome atlas model msp_1035, a genome-scale metabolic model of Mobilibacterium timonense (metagenomic species pangenome msp_1035): 17 reactions.
The model file names no subsystems; reactions are grouped by the subsystem or pathway that their identifiers have in BiGG, VMH, KEGG or MetaCyc, so a group may be only a fragment of its pathway.

- ATP + L-Alanine + H+ + tRNA(Ala) → PPi + AMP + L-Alanyl-tRNA in the cytosol. L-Alanine:tRNA(Ala) ligase (AMP-forming) (EC 6.1.1.7), no gene assigned.
- ATP + L-Arginine + H+ + tRNA(Arg) → PPi + AMP + L-Arginyl-tRNA in the cytosol. L-Arginine:tRNA(Arg) ligase (AMP-forming) (EC 6.1.1.19), no gene assigned.
- ATP + H+ + L-Asparagine + tRNA(Asn) → PPi + AMP + Asn-tRNA(Asn) in the cytosol. L-Asparagine:tRNA(Asn) ligase (AMP-forming) (EC 6.1.1.22), no gene assigned.
- ATP + H+ + L-Cysteine + tRNA(Cys) → PPi + AMP + L-Cysteinyl-tRNA(Cys) in the cytosol. L-Cysteine:tRNA(Cys) ligase (AMP-forming) (EC 6.1.1.16), no gene assigned.
- ATP + L-Glutamine + H+ + tRNA(Gln) → PPi + AMP + Gln-tRNA(Gln) in the cytosol. L-Glutamine:tRNA(Gln) ligase (AMP-forming) (EC 6.1.1.18), no gene assigned.
- ATP + Glycine + H+ + tRNA(Gly) → PPi + AMP + Glycyl-tRNA(Gly) in the cytosol. Glycine:tRNA(Gly) ligase (AMP-forming) (EC 6.1.1.14), no gene assigned.
- ATP + H+ + L-Histidine + tRNA(His) → PPi + AMP + L-Histidyl-tRNA(His) in the cytosol. L-Histidine:tRNA(His) ligase (AMP-forming) (EC 6.1.1.21), no gene assigned.
- ATP + H+ + L-Isoleucine + tRNA(Ile) → PPi + AMP + L-Isoleucyl-tRNA(Ile) in the cytosol. L-Isoleucine:tRNA(Ile) ligase (AMP-forming) (EC 6.1.1.5), no gene assigned.
- ATP + H+ + L-Leucine + tRNA(Leu) → PPi + AMP + L-Leucyl-tRNA in the cytosol. L-Leucine:tRNA(Leu) ligase (AMP-forming) (EC 6.1.1.4), no gene assigned.
- ATP + L-Methionine + H+ + tRNA(Met) → PPi + AMP + L-Methionyl-tRNA in the cytosol. L-Methionine:tRNAMet ligase (AMP-forming) (EC 6.1.1.10), no gene assigned.
- ATP + L-Phenylalanine + H+ + tRNA(Phe) → PPi + AMP + L-Phenylalanyl-tRNA(Phe) in the cytosol. L-Phenylalanine:tRNA(Ala) ligase (AMP-forming) (EC 6.1.1.20), no gene assigned.
- ATP + H+ + L-Proline + tRNA(Pro) → PPi + AMP + L-Prolyl-tRNA(Pro) in the cytosol. L-Proline:tRNA(Pro) ligase (AMP-forming) (EC 6.1.1.15), no gene assigned.
- ATP + L-Serine + tRNA(Ser) → PPi + AMP + L-Seryl-tRNA(Ser) in the cytosol. L-Serine:tRNA(Ser) ligase (AMP-forming) (EC 6.1.1.11), no gene assigned.
- ATP + L-Threonine + tRNA(Thr) → PPi + AMP + L-Threonyl-tRNA(Thr) in the cytosol. L-Threonine:tRNA(Thr) ligase (AMP-forming) (EC 6.1.1.3), no gene assigned.
- ATP + L-Tryptophan + H+ + tRNA(Trp) → PPi + AMP + L-Tryptophanyl-tRNA(Trp) in the cytosol. L-Tryptophan -tRNA(Trp) ligase (AMP-forming) (EC 6.1.1.2), no gene assigned.
- ATP + H+ + L-Valine + tRNA(Val) → PPi + AMP + L-Valyl-tRNA(Val) in the cytosol. L-Valine:tRNAVal ligase (AMP-forming) (EC 6.1.1.9), no gene assigned.
- ATP + L-Aspartate + H+ + tRNA(Asp) → PPi + AMP + L-Aspartyl-tRNA(Asp) in the cytosol. L-Aspartate:tRNA(Asp) ligase (AMP-forming) (EC 6.1.1.12, 6.1.1.23), no gene assigned.

Subsystem: Aminoacyl-tRNA biosynthesis